A KEGG organism pathway
Organism: Staphylococcus lugdunensis N920143 (Prokaryotes > Bacteria > Bacilli > Staphylococcus)
Derived from the reference map by orthology, which does not show that the pathway is active here.

Reaction sequence 1 (genes listed for only part of it):
1) CO2 + D-Ribulose 1,5-bisphosphate => 3-Phospho-D-glycerate. Reaction R00024. No gene is listed for this step.
2) 3-Phospho-D-glycerate => 3-Phospho-D-glyceroyl phosphate. ATP + 3-Phospho-D-glycerate <=> ADP + 3-Phospho-D-glyceroyl phosphate (R01512, EC 2.7.2.3). Catalysed by phosphoglycerate kinase: pgk (SLUG_20260).
3) 3-Phospho-D-glyceroyl phosphate => D-Glyceraldehyde 3-phosphate. D-Glyceraldehyde 3-phosphate + Orthophosphate + NAD+ <=> 3-Phospho-D-glyceroyl phosphate + NADH + H+ (R01061, EC 1.2.1.12, 1.2.1.59). Catalysed by glyceraldehyde 3-phosphate dehydrogenase (phosphorylating): gap1 (SLUG_20270); glyceraldehyde-3-phosphate dehydrogenase (NAD(P)+) (phosphorylating): gap2 (SLUG_12390). Alternatively: D-Glyceraldehyde 3-phosphate + Orthophosphate + NADP+ <=> 3-Phospho-D-glyceroyl phosphate + NADPH + H+ (R01063, EC 1.2.1.59). Catalysed by glyceraldehyde-3-phosphate dehydrogenase (NAD(P)+) (phosphorylating): gap2.
4) D-Glyceraldehyde 3-phosphate <=> Glycerone phosphate (R01015, EC 5.3.1.1). Catalysed by triosephosphate isomerase (TIM): tpiA (SLUG_20250).
5) D-Glyceraldehyde 3-phosphate + Glycerone phosphate => D-Fructose 1,6-bisphosphate. D-Fructose 1,6-bisphosphate <=> Glycerone phosphate + D-Glyceraldehyde 3-phosphate (R01068, EC 4.1.2.13). Catalysed by fructose-bisphosphate aldolase, class I: fda (SLUG_03830); fructose-bisphosphate aldolase, class II: SLUG_09420.
6) D-Fructose 1,6-bisphosphate => D-Fructose 6-phosphate. D-Fructose 1,6-bisphosphate + H2O <=> D-Fructose 6-phosphate + Orthophosphate (R00762, EC 3.1.3.11). Catalysed by fructose-1,6-bisphosphatase III: SLUG_04900.
7) D-Fructose 6-phosphate + D-Glyceraldehyde 3-phosphate <=> D-Erythrose 4-phosphate + D-Xylulose 5-phosphate (R01067, EC 2.2.1.1). Catalysed by transketolase: SLUG_15560.
8) D-Erythrose 4-phosphate + Glycerone phosphate => Sedoheptulose 1,7-bisphosphate. Sedoheptulose 1,7-bisphosphate <=> Glycerone phosphate + D-Erythrose 4-phosphate (R01829, EC 4.1.2.13). Catalysed by fructose-bisphosphate aldolase, class I: fda; fructose-bisphosphate aldolase, class II: SLUG_09420.
9) From the product of step 7: D-Erythrose 4-phosphate + D-Fructose 6-phosphate => Sedoheptulose 7-phosphate + D-Glyceraldehyde 3-phosphate. Sedoheptulose 7-phosphate + D-Glyceraldehyde 3-phosphate <=> D-Erythrose 4-phosphate + D-Fructose 6-phosphate (R08575, EC 2.2.1.2). Catalysed by transaldolase: SLUG_11530.
10) From the product of step 8: Sedoheptulose 1,7-bisphosphate => Sedoheptulose 7-phosphate. Reaction R01845. No gene is listed for this step.
11) Sedoheptulose 7-phosphate + D-Glyceraldehyde 3-phosphate <=> D-Ribose 5-phosphate + D-Xylulose 5-phosphate (R01641, EC 2.2.1.1). Catalysed by transketolase: SLUG_15560.
12) D-Ribose 5-phosphate <=> D-Ribulose 5-phosphate (R01056, EC 5.3.1.6). Catalysed by ribose 5-phosphate isomerase A: SLUG_06960.
13) From the product of step 11: D-Xylulose 5-phosphate => D-Ribulose 5-phosphate. D-Ribulose 5-phosphate <=> D-Xylulose 5-phosphate (R01529, EC 5.1.3.1). Catalysed by ribulose-phosphate 3-epimerase: SLUG_16810.
14) D-Ribulose 5-phosphate => D-Ribulose 1,5-bisphosphate. Reaction R01523. No gene is listed for this step.

Further reactions:
- Oxaloacetate => (S)-Malate. (S)-Malate + NAD+ <=> Oxaloacetate + NADH + H+ (R00342, EC 1.1.1.37). Catalysed by malate dehydrogenase: SLUG_21110.
- Pyruvate => Phosphoenolpyruvate. ATP + Pyruvate + Orthophosphate <=> AMP + Phosphoenolpyruvate + Diphosphate (R00206, EC 2.7.9.1). Catalysed by pyruvate, orthophosphate dikinase: SLUG_03720.
- Oxaloacetate => Phosphoenolpyruvate. ATP + Oxaloacetate <=> ADP + Phosphoenolpyruvate + CO2 (R00341, EC 4.1.1.49). Catalysed by phosphoenolpyruvate carboxykinase (ATP): pckA (SLUG_11460).

The pathway described above: Carbon fixation in photosynthetic organisms - Staphylococcus lugdunensis N920143
KEGG pathway sln00710
Class: Metabolism > Energy metabolism
